Exchange and demand reactions in an organism or community that the file does not name
Subsystem of Recon2.2_FBC_gene_names_fixed (PhysiCelldFBA/dfba_sbml_models), a genome-scale metabolic model of an organism or community that the file does not name. It holds 740 reactions.

Boundary reactions, nucleus, leaves the system: 13-cis-oxo-retinoic acid; isotretinoin; dATP(4-); dCTP; dGTP; dTTP(4-); all-trans-4-hydroxyretinoic acid; 4-oxo-retinoic acid.
Boundary reactions, lysosome, leaves the system: protein-linked asparagine residue (N-glycosylation site); protein-linked serine or threonine residue (O-glycosylation site); protein-linked serine residue (glycosaminoglycan attachment site).
Boundary reactions, cytoplasm, leaves the system: (+)-alpha-tocopherol; alpha-tocotrienol; beta-tocopherol; spermine(4+); gamma-tocopherol; L-citrulline; trans-oct-2-enoyl-CoA; trans-dodec-2-enoyl-CoA(4-); (2-trans,4-cis)-deca-2,4-dienoyl-CoA; oleoyl-CoA(4-); trans-tetradec-2-enoyl-CoA(4-); 5(S)-HPETE(1-); L-cystine; anthranilate; folic acid; nicotinamide; pantothenic acid.
Boundary reactions, Golgi apparatus, leaves the system: Core 5; Core 7; Core 8; GlcNAc-alpha-1,4-Core 2; ((N-acetyl-D-glucosaminyl)5-(alpha-D-mannosyl)2-beta-D-mannosyl-diacetylchitobiosyl)-L-asparagine (protein); T antigen (core 1).
Boundary reactions, mitochondrion, leaves the system: dATP(4-); dCTP; dGTP; dTTP(4-); trans-4-hydroxy-L-proline.
Boundary reactions, endoplasmic reticulum, leaves the system: deacylated-(phosphoethanolaminyl-dimannosyl),(phosphoethanolaminyl)-mannosyl-glucosaminyl-acylphosphatidylinositol; deacylated-glycophosphatidylinositol (GPI)-anchored protein; O-phosphonatoethanaminium(1-); glycophosphatidylinositol (GPI) signal sequence (C-terminal peptide); ({[(mannosyl),(phosphoethanolaminyl)]-dimannosyl},{phosphoethanolaminyl})-mannosyl-glucosaminyl-acylphosphatidylinositol-Protein (M4B); acyl-GPI; 5(S)-HPETE(1-).
Boundary reactions, extracellular space, both ways: 10-formyltetrahydrofolate(2-); fatty acid 11-cis-retinol; 1-O-all-trans-retinoyl-beta-glucuronic acid; 1-acyl-sn-glycerol 3-phosphate; 1-methylnicotinamide; 24R,25-Dihyoxyvitamin D2; (24R)-24,25-dihydroxycalciol; 2-hydroxy-4-nitrophenolate; 25-Hydroxyvitamin D2; calcidiol; 2-hydroxybutyric acid; 2-methylcitrate(3-); 3,4-dihydroxyphenylethyleneglycol; L-dopa; 3',5'-cyclic GMP(1-); (S)-3-aminoisobutyric acid; (R)-3-aminoisobutyric acid; 1-methyl-4-imidazoleacetic acid; gamma-aminobutyric acid; 4-hydroxydebrisoquin; 4-hydroxyphenylacetate; 4-methylpentanal; 4-hydroxytolbutamide; 4-nitrophenolate; 4-nitrophenyl hydrogen sulfate; 4-pyridoxate; 17beta-hydroxy-5alpha-androstan-3-one; 5alpha-Dihydrotestosterone glucuronide; (6S)-5-formyltetrahydrofolate(2-); 5 hydroxy omeprazole; 5-hydroxy-L-tryptophan; 5-methyltetrahydrofolate(2-); 6beta-hydroxytestosterone; fatty acid 9-cis-retinol; L-arabinitol; acetate; acetoacetate; acetaldehyde; Acetone; alpha-GalNAc-(1->3)-[alpha-Fuc-(1->2)]-beta-Gal-(1->3)-alpha-GalNAc-(1->3)-[alpha-Fuc-(1->2)]-beta-Gal-(1->4)-beta-GlcNAc-(1->3)-beta-Gal-(1->4)-beta-Glc-(1->1')-Cer; Type IIIAb; aldehydo-N-acetyl-D-glucosamine; acetylcholine; adenine; adenosine; ADP(3-); ADP-D-ribose 2'-phosphate(4-); ADP-D-ribose(2-); all-cis-docosa-7,10,13,16-tetraenoic acid; adrenaline; aflatoxin B1; 3alpha-hydroxy-5beta-androstan-17-one 3-glucosiduronic acid; 1-alkyl-sn-glycero-3-phosphocholine; 2-oxoglutarate(2-); beta-alanine; D-alanine; L-alanine; aldosterone; AMP(2-); androsterone; androsterone 3-glucosiduronic acid; antipyrine; alpha-pinene oxide; (+)-alpha-pinene; (20S)-20-hydroxypregn-4-en-3-one; aquacob(III)alamin; L-arabinose; arachidate; arachidonate; L-argininium(1+); L-ascorbate; L-asparagine; D-aspartate(1-); L-aspartate(1-); ATP(4-); (+)-alpha-tocopherol; alpha-tocotrienol; (R)-3-hydroxybutyrate; bis(beta-glucosyluronate)bilirubin; mono(glucosyluronic acid)bilirubin(2-); bilirubin(2-); biocytin; biotinate; butyrate; beta-tocopherol; benzoate; calcium(2+); 3',5'-cyclic AMP(1-); beta-carotene; (-)-trans-carveol; L-cysteinylglycine; choline; Cholate c; cholesterol; chitin; citrate(3-); chloride; (7Z,10Z,13Z,16Z,19Z)-docosapentaenoic acid; CMP(2-); carbon monoxide; carbon dioxide; Coumarin; 2H-1-Benzopyran-2-one; creatine; N-acylsphingosine 1-phosphate(2-); (R)-carnitine; cortisol; corticosterone; (4Z,7Z,10Z,13Z,16Z,19Z)-docosahexaenoate; cytosine; hydrogen cyanide; L-cysteine; cytidine; 2'-deoxyadenosine; diglyceride; (4Z,7Z,10Z,13Z,16Z)-docosa-4,7,10,13,16-pentaenoic acid; 2'-deoxycytidine; debrisoquin; glycochenodeoxycholate; 2'-deoxyguanosine; dehydroascorbide(1-); dehydroepiandrosterone sulfate(1-); dihydrofolate(2-); Digalactosylceramidesulfate; 2'-deoxyinosine; all-cis-icosa-8,11,14-trienoate; edaravone; 2,6 dimethylheptanoyl carnitine; dopaminium(1+); dopamine 3-O-sulfate; 2-deoxy-D-ribose; 2'-deoxyuridine; aflatoxin B1 exo-8,9-epoxide; Ebastine; hydroxylated ebastine; icosatetraenoic acid; elaidate; 17beta-estradiol; 17beta-estradiol 3-glucosiduronic acid; 16-Glucuronide-estriol; Estrone glucuronide; estrone 3-sulfate(1-); ethanol; iron(2+); iron(3+); folic acid; formate; D-fructose; III3Fuc-nLc6Cer; Lea glycolipid; alpha-D-GalNAc-(1->3)-[alpha-L-Fuc-(1->2)]-beta-D-Gal-(1->3)-[alpha-L-Fuc-(1->4)]-beta-D-GlcNAc-(1->3)-beta-D-Gal-(1->4)-beta-D-Glc-(1->1')-Cer.
Boundary reactions, extracellular space, both ways: alpha-Neu5Ac-(2->3)-beta-D-Gal (1->4)-[alpha-L-Fuc-(1->3)]-beta-D-GlcNAc-(1->3)-beta-D-Gal-(1->4)-beta-D-Glc-(1<->1')-Cer; alpha-L-Fuc-(1->2)-beta-D-Gal-(1->4)-[alpha-L-Fuc-(1->3)]-beta-D-GlcNAc-(1->3)-beta-D-Gal-(1->4)-beta-D-Glc-(1->1')-Cer; V3Fuc,III3Fuc-nLc6Cer; (Gal)4 (Glc)1 (GlcNAc)3 (LFuc)3 (Cer)1; (Gal)3 (Glc)1 (GlcNAc)2 (LFuc)3 (Cer)1; Leb glycolipid; Lacto-N-fucopentaosyl III ceramide; (Gal)3 (Glc)1 (GlcNAc)1 (LFuc)2 (Cer)1; fucosyl galactosylgloboside; L-fucose; D-galactose; Gal-GlcNAc-Gal globoside; (Gal)3 (Glc)1 (GlcNAc)1 (LFuc)1 (Cer)1; (Gal)4 (Glc)1 (GlcNAc)2 (LFuc)1 (Cer)1; alpha-D-Gal-(1->3)-beta-D-Gal-(1->4)-[alpha-L-Fuc-(1->3)]-beta-D-GlcNAc-(1->3)-[alpha-D-Gal-(1->3)-beta-D-Gal-(1->4)-[alpha-L-Fuc-(1->3)]-beta-D-GlcNAc-(1->6)]-beta-D-Gal-(1->4)-beta-D-GlcNAc-(1->3)-beta-D-Gal-(1->4)-beta-D-Glc-(1<->1')-Cer; Gal-Gal-Gal-Gal-Gal-Glc-Cer; D-glucosamine; N-acetyl-beta-D-galactosaminyl-(1->3)-alpha-D-galactosyl-(1->4)-beta-D-galactosyl-(1->4)-beta-D-glucosylceramide; glycocholate; GDP(3-); D-glucopyranose; L-glutamine; L-gamma-glutamyl-L-alanine; L-glutamate(1-); glycine; glycine betaine; glycerol; glycerate; glycogen, structure 2 (glycogenin-1,6-{7[1,4-Glc], 4[1,4-Glc]}); glycogen, structure 4 (glycogenin-1,6-{2[1,4-Glc], [1,4-Glc]}); glycogen, structure 5 (glycogenin-2[1,4-Glc]); GMP(2-); guanosine; alpha-Neu5Ac-(2->8)-alpha-Neu5Ac-(2->3)-beta-Gal-(1->3)-beta-GalNAc-(1->4)-[alpha-Neu5Ac-(2->3)]-beta-Gal-(1->4)-beta-Glc-(1<->1')-Cer; glutathione disulfide(2-); glutathionate(1-); GTP(4-); guanine; proton; water; hydrogen peroxide; hyaluronic acid; 3-(4-deoxy-beta-D-gluc-4-enosyluronic acid)-N-acetyl-D-glucosamine; hydrogencarbonate; umbelliferone; palmitate; palmitoleate; 4,17 dihydroxy estradiol; cerotate; L-histidine; histaminium; L-homoserine; margarate; 6-hydroxypaclitaxel; hypoxanthine; iodide; IDP(3-); L-isoleucine; IMP(2-); myo-inositol; inosine; potassium(1+); (R)-lactate; (S)-lactate; lactose; L-cystine; leukotriene A4(1-); leukotriene B4(1-); leukotriene C4(2-); leukotriene D4; leukotriene E4(1-); leukotriene F4; L-leucine; lignocerate; limonene; Lipoate; linoleate; alpha-linolenate; gamma-linolenate; 1-lysophosphatidylcholine; L-lysinium(1+); monoglyceride; maltose; alpha-maltotriose; D-mannose; methanol; L-Metanephrine; L-methionine; methylglyoxal; N-Acetyl-beta-D-glucosaminyl-1,2-alpha-D-mannosyl-1,3-(N-acetyl-beta-D-glucosaminyl-1,2-alpha-D-mannosyl-1,6)-(N-acetyl-beta-D-glucosaminyl-1,4)-beta-D-mannosyl-1,4-N-acetyl-beta-D-glucosaminyl-R; sodium(1+); nicotinic acid; NAD(1-); NADP(3-); nicotinamide; ammonium; nitric oxide; naphthalene; noradrenaline; Sulfate derivative of norepinephrine; (15Z)-tetracosenoate; dioxygen; superoxide; stearate; oleate; octanoate; Omeprazole c; naphthalene 1,2-oxide; ornithine; oxalate(2-); 2-acetyl-1-alkyl-sn-glycero-3-phosphocholine; phosphatidylcholine; phosphatidylethanolamine; Peptidyl-L-lysine; perillyl alcohol; phosphatidylglycerol(1-); N(2)-phenylacetyl-L-glutaminate; L-phenylalanine; ferroheme b; phylloquinone; phytanate; hydrogenphosphate; pantothenic acid; propionate; progesterone; D-proline; L-proline; prostaglandin D2(1-); prostaglandin E1(1-); prostaglandin E2(1-); prostaglandin F2alpha(1-); phosphatidyl-L-serine(1-); pentadecanoic acid; pyridoxaminium(1+); pyridoxal; pyridoxine; pyruvate; D-ribitol; fatty acid retinol; All-trans-Retinol; all-trans-retinol; 11-cis-retinol; all-trans-retinoate; 1-O-all-trans-retinoyl-beta-glucuronic acid; D-ribose; riboflavin; fatty acid anion; sarcosine; selenate; D-serine.
Boundary reactions, extracellular space, both ways: L-serine; (S)-3-sulfonatolactate(2-); sulfate; sphingosylphosphocholine acid; sphinganine 1-phosphate(1-); sphingosine 1-phosphate(1-); serotonin(1+); starch, structure 1 (1,6-{7[1,4-Glc], 4[1,4-Glc]}); starch, structure 2 (1,6-{2[1,4-Glc], [1,4-Glc]}); all-cis-octadeca-6,9,12,15-tetraenoic acid; succinate(2-); sucrose; triglyceride; D-tagatose; taurine; paclitaxel; taurocholate; thiocyanate; taurochenodeoxycholate; (6Z,9Z,12Z,15Z,18Z,21Z)-tetracosahexaenoate; (6Z,9Z,12Z,15Z,18Z)-tetracosapentaenoate; (6S)-5,6,7,8-tetrahydrofolate(2-); thiamine(1+); thiamine(1+) monophosphate(2-); thiamine(1+) triphosphate(4-); L-threonine; thymine; thymidine; L-thyroxine; all-cis-5,8,11,14,17-icosapentaenoate; Tolbutamide c; alpha,alpha-trehalose; 3,3',5-triiodo-L-thyronine; 3,3',5-triiodo-L-thyronine sulfate; L-tryptophan; testosterone; testosterone 17-glucosiduronic acid; thiosulfate(2-); myristate; thromboxane A2(1-); Tyramine O-sulfate; Tyr-194 of apo-glycogenin protein (primer for glycogen synthesis); L-tyrosine; UDP(3-); UMP(2-); uracil; 7,9-dihydro-1H-purine-2,6,8(3H)-trione; Urea; uridine; UTP(4-); trans-vaccenate; L-valine; vitamin D2; calciol; 3-hydroxypalmitic acid; 16-hydroxypalmitate; 19-hydroxytestosterone; cholesterol ester; (24S)-7alpha,24-dihydroxycholesterol; 7alpha,25-dihydroxycholesterol; 7alpha,26-dihydroxycholesterol; aldehydo-D-xylose; xylitol; gamma-tocopherol; 4-ammoniobutanal; aldehydo-N-acetyl-D-mannosamine; 7,8-dihydroneopterin 3'-triphosphate(4-); CTP(4-); dGMP(2-); dGTP; glycerone; glycerone phosphate(2-); dTMP(2-); dTTP(4-); FAD; formaldehyde; alpha-D-glucose 1-phosphate(2-); isomaltose; hydrosulfide; 4-nitrophenyl phosphate(2-); 7,8-dihydroneopterin; 3-keto-beta-D-galactose; Lactose-6P; 3-O-beta-D-galactosyl-sn-glycerol; 3-Ketolactose; gamma-Glutamyl-beta-cyanoalanine; uroporphyrinogen I(8-); coproporphyrinogen I(4-); gamma-Glutamyl-3-aminopropiononitrile; GM2-pool; GM1-pool; ITP(3-); orotate; 5-O-phosphonato-alpha-D-ribofuranosyl diphosphate(5-); 1,4-butanediammonium; pyridoxal 5'-phosphate(2-); spermidine(3+); UDP-D-glucose(2-); nitrite; hydrogensulfite; spermine(4+); prostaglandin H2(1-); prostaglandin I2(1-); diphosphate(3-); CDP(3-); dTDP(3-); 3-cyano-L-alanine; L-citrulline; Lepidimoide; Xanthurenic acid; N,N'-diacetylchitobiose; chenodeoxycholate; taurolithocholate; glycolithocholate; tauroursodeoxycholate; glycoursodeoxycholate; sulfochenodeoxycholate; GM4-pool; dodecanoate; glutathionyl-leuc4; S-(2,4-dinitrophenyl)glutathione; S-glutathionyl-ethacrynic-acid; zinc(2+); lithocholate; ursodeoxycholate; sulfoglycolithocholate(2-); taurolithocholic acid sulfate(2-); 3,3',5'-triiodothyronine; thromboxane B2; 20-HETE(1-); prostaglandin A1(1-); prostaglandin A2; prostaglandin B1; prostaglandin B2; prostaglandin C1(1-); prostaglandin C2; prostaglandin D1; prostaglandin D3; prostaglandin E3; prostaglandin F1alpha; prostaglandin F2beta; prostaglandin G2; malonyl-CoA(5-); icosanoyl-CoA; coenzyme A(4-); 3-oxodocosanoyl-CoA; N-(3-aminopropyl)-4-aminobutanal; hypothiocyanite; maltotetraose; alpha-maltopentaose.
Boundary reactions, extracellular space, both ways: alpha-maltohexaose; maltoheptaose; maltodecaose; maltononaose; cyanosulfurous acid anion; cyanate; 2',3'-cyclic UMP(1-); 3'-UMP(2-); neuromedin N; neuromedin N (1-4); hypochlorous acid; nitryl chloride; D-glucuronate; UDP-D-galactose(2-); N-acylsphingosine; N-acyl-beta-D-galactosylsphingosine; alloxan; CDP-ethanolamine(1-); 12(S)-HPETE(1-); (5Z,9E,14Z)-(8xi,11R,12S)-11,12-epoxy-8-hydroxyicosa-5,9,14-trienoate; 3-hydroxy butyryl carnitine; 3-hydroxydodecanoylcarnitine; 3-hydroxydecanoylcarnitine; 3-hydroxyhexadecenoylcarnitine; 3-hydroxyhexadecanoylcarnitine; 3-hydroxy-isovaleryl carnitine; 3-hydroxyoctadecadienoylcarnitine; 3-hydroxyoctadecanoyl carnitine; 3-hydroxy-octadecenoyl carnitine; 3-hydroxy-tetradecanoyl carnitine; 3-hydroxy tetradecenoyl-7-carnitine; 3-hydroxy trans7,10-hexadecadienoyl carnitine; 3-hydroxy trans5,8tetradecadienoyl carnitine; decenoyl carnitine; O-decanoylcarnitine; O-butanoylcarnitine; tiglyl carnitine; glutaryl carnitine; O-hexanoylcarnitine; octenoyl carnitine; O-octanoyl-L-carnitine; dodecenoyl carnitine; O-lauroyl-L-carnitine; decadienoyl carnitine; erucic acid; behenate; isovaleryl carnitine; O-tetradecanoyl-L-carnitine; tetradecadienoyl carnitine; tetradecenoyl carnitine; decanoate; trans-4-hydroxy-L-proline; cobamamide; D-alanyl-D-alanine; beta-glucans; carnosine; deoxycholate; beta glucan-glycocholate complex; beta glucan-taurocholic acid complex; glycylglycine; Glycylleucine; Glycylphenylalanine; Gly-Pro; Glycylsarcosine; gums; guar gum-glycocholate complex; guar gum-taurocholic acid complex; Leucylglycine; Leucylleucine; pectin-glycocholate complex; pectin-taurocholic acid complex; L-prolylglycine; psyllium; psillium-glycocholic acid complex; psyllium-taurocholic acid complex; sorbitol; S-sulfo-L-cysteine; taurodeoxycholate; cysteaminium; 3'-dephospho-CoA(2-); FMN(3-); hypotaurine; hydroxide ion; pantetheine 4'-phosphate(2-); pantetheine; coenzyme Q10; ubiquinol-10; 3-(4-hydroxyphenyl)pyruvate; 3-methyl-2-oxobutanoate; 3-methyl-2-oxovalerate; 4-methyl-2-oxopentanoate; 5'-S-methyl-5'-thioadenosine; 5-oxoprolinate; S-adenosyl-L-homocysteine; 5-amino-1-(5-phospho-D-ribosyl)imidazole-4-carboxamide(2-); anthranilate; N-carbamoyl-L-aspartate(2-); (S)-malate(2-); aldehydo-L-iduronate; fumarate(2-); 5'-xanthylate(2-); dCMP(2-); cis-aconitate(3-); sn-glycerol 3-phosphate(2-); All-trans-Retinal; 12-HT or M-VI, 12-hydroxy tacrolimus; 13,31-O-Didesmethyl-tacrolimus; 13-O-desmethyl tacrolimus, 13-DMT or M-I; 1,4-Dihydroxy-midazolam; 13,15-O-didesmethyl tacrolimus; 15, 31-O-Didesmethyl-tacrolimus; 15-DMT or M-III, 15-O-desmethyl tacrolimus; 1-hydroxy S-ibuprofen-glucuronide; 1'-OH-midazolam-glucuronide; 1'-OH-midazolam; 2-hydroxy-atorvastatin-acid / ortho-hydroxy-atorvastatin acid; 2-hydroxy-atorvastatin-acyl-glucuronide; 2-hydroxy-atorvastatin-lactone / ortho-hydroxy-atorvastatin lactone; 2-hydroxy-atorvastatin-lactone-glucuronide; 2-hydroxy S-ibuprofen-glucuronide; 31-DMT or M-II, 31-O-desmethyl tacrolimus; 3'-alpha,5'beta-dihydroxy-pravastatin / 3'-alpha5'beta6'beta-trihydroxy pravastatin; 3',5'-dihydrodiol-simvastatin-lactone form; 3-hydroxy S-ibuprofen-glucuronide; 3''-hydroxy-lovastatin acid form; 3'-S-hydroxy-pravastatin; 3'-S-hydroxy-pravastatin-tetranor; 3'-hydroxy-simvastatin-acid form; 3-alpha-iso-pravastatin; 3-hydroxy-acetaminophen; 4-beta-OH-gliclazide; 4-hydroxy-atorvastatin-acid / para-hydroxy-atorvastatin acid; 4-hydroxy-atorvastatin-lactone / para-hydroxy-atorvastatin lactone; 4-OH-midazolam-glucuronide; 4-OH-midazolam; 3-keto-5,6,-dihydroxy-pravastatin; 5,6-epoxy-3-alpha-iso-pravastatin; 5-hydroxy-fluvastatin; 5-hydroxy-fluvastatin-glucuronide; 6-alpha-OH-gliclazide; 6-beta-OH-gliclazide; 6-beta-OH-gliclazide-glucuronide; 6'-beta-carboxy-simvastatin-acid form; 6-epipravastatin; 6'-beta-hydroxy-lovastatin lactone form; 6'-beta-hydroxy-methyl-simvastatin-acid form; 6'-beta-hydroxy simvastatin acid; 6'-exomethylene-lovastatin-acid form; 6'-exomethylene-lovastatin lactone form; 6-hydroxy-fluvastatin.
Boundary reactions, extracellular space, both ways: 6-hydroxy-fluvastatin-glucuronide; 7-alpha-OH-gliclazide; 7-beta-OH-gliclazide; 7-beta-OH-gliclazide-glucuronide; 7-hydroxy-3-alpha-iso-pravastatin; acetaminophen/paracetamol; Acetaminophen glucuronide; acetaminophen glutathione conjugate; allopurinol; AM19 (cyclosporine); AM1A4N (cyclosporine); AM1Ac (cyclosporine); AM1A (cyclosporine); AM1AL (cyclosporine); AM1c4N9 (cyclosporine); AM1c9 (cyclosporine); AM1c (cyclosporine); AM1c-glucuronide (cyclosporine); AM1 (cyclosporine); AM4N9 (cyclosporine); AM4N (cyclosporine); AM9 (cyclosporine); atorvastatin-acid; atorvastatin-lactone; R-carboxy ibuprofen; S-carboxy ibuprofen; S-carboxy ibuprofen glucuronide; carboxy-gliclazide; cerivastatin; cerivastatin-M1; cerivastatin-M23; cerivastatin-M24; cyclosporine; cyclosporine-sulphate; cysteine-conjugate-acetaminophen; deoxy-fluvastatin-dinor; N-desisopropyl-fluvastatin; dehydro-gliclazide; desacyl dehydro-pravastatin; 31-O-Desmethyl,19-Hydroxy,37, 39-Epoxy-tacrolimus; fluvastatin; des-isopropyl-dihydro-fluvastatin-tetranor; des-isopropyl-dihydro-fluvastatin-tetranor-glucuronide; glucuronide-conjugate of 3-methoxy-acetaminophen; Gliclazide; glucuronide-thiomethyl-acetaminophen conjugate; ibuprofen acyl glucuronide; 3'-hydroxy-iso-delta-4',5'-hydroxy acid form of lovastatin; Losartan-E3174/ losartan-M6; Losartan; Losartan-N1-glucuronide; Losartan-M1; Losartan-M2; Losartan-M4 (glucuronide derivative); Losartan-M5; Losartan-N2-glucuronide / Losartan-M7; lovastatin lactone form; Midazolam; Midazolam-glucuronide; acetaminophen-mercapturate-conjugate/N-acetyl-cysteine-acetaminophen; Methyl-hydroxy-gliclazide; N-desmethyl-rosuvastatin; lactone form of nifedipine; oxypurinol; oxypurinol-1-riboside; oxypurinol-7-riboside; des-isoproylpropionic-acid-fluvastatin; pitavastatin; pitavastatin-lactone; pitavastatin-M3; pravastatin; pravastatin glucuronide; rosuvastatin; rosuvastatin-5S-lactone; sulphate-conjugate-3-methoxy-acetaminophen; simvastatin lactone form; simvastatin dihydroxy acid form; sulphate-conjugate of thiomethyl-acetaminophen; sulphate-conjugate-acetaminophen; Tacrolimus; taurine conjugate of S-ibuprofen; threo-isomer of fluvastain; trans-lactone-fluvastatin; Torasemide; Torasemide-M1; Torasemide-M3; Torasemide-M5; triol metabolite of pravastatin; thiomethyl-sulphoxide-acetaminophen-glucuronide; thiomethyl-sulphoxide-acetaminophen-sulphate; lovastatin-hydroxyacid form; pitavastatin-M13; hexanoate.
Boundary reactions, cytoplasm, enters the system: other component of biomass.